AGORA2 Bradyrhizobium yuanmingense CCBAU 35157: Pyrimidine catabolism
Organism: Bradyrhizobium yuanmingense CCBAU 35157
8 reactions and 9 genes.

1. Cytosine Deaminase (CSND), EC 3.5.4.1
   cytosine + H2O + H+ → Ammonium + uracil  (cytosol)
   Genes: IC46_RS23055 or IC46_RS07860

2. Dihydropyrimidinase (5, 6-Dihydrouracil) (DHPM1), EC 3.5.2.2
   5,6-dihydrouracil + H2O → N-carbamoyl-beta-alaninate + H+  (cytosol)
   Genes: IC46_RS14250 or IC46_RS02445 or IC46_RS29965

3. Dihydropyrimidinase (Dihydrothymine) (DHPM2), EC 3.5.2.2
   5,6-dihydrothymine + H2O → 3-Ureidoisobutyrate + H+  (cytosol)
   Genes: IC46_RS29965 or IC46_RS02445 or IC46_RS14250

4. DUTP Diphosphatase (DUTPDP), EC 3.6.1.-, 3.6.1.23, 3.6.1.9
   dUTP + H2O → dUMP + H+ + Diphosphate  (cytosol)
   Genes: IC46_RS21370

5. 5-Nucleotidase (dUMP) (NTD1), EC 3.1.3.5, 3.1.3.89
   dUMP + H2O → Deoxyuridine + phosphate  (cytosol)
   Genes: IC46_RS28435

6. 5-Methylcytosine aminohydrolase (MCSNAH1r), EC 3.5.4.1
   5-Methylcytosine + H2O + H+ → Ammonium + Thymine  (cytosol)
   Genes: IC46_RS07860 or IC46_RS23055

7. Thymidine Phosphorylase (TMDPP), EC 2.4.2.2, 2.4.2.4
   phosphate + Thymidine ⇌ 2-Deoxy-D-ribose 1-phosphate + Thymine  (cytosol)
   Genes: IC46_RS15110

8. P1,P4-Bis(5-nucleosyl)-tetraphosphate nucleotidohydrolase (UP4GH), EC 3.6.1.17
   H2O + P1,P4-Bis(5-uridyl) tetraphosphate; UppppU ⇌ 2 H+ + UMP + UTP  (cytosol)
   Genes: IC46_RS34665

Genes: IC46_RS23055, IC46_RS07860, IC46_RS14250, IC46_RS02445, IC46_RS29965, IC46_RS21370, IC46_RS28435, IC46_RS15110, IC46_RS34665